P2_E7 (Mvgnu/glyclact): Riboflavin metabolism
Organism: an organism or community that the file does not name
3 reactions and 5 genes.
The model file names no subsystems; reactions are grouped by the subsystem or pathway that their identifiers have in BiGG, VMH, KEGG or MetaCyc, so a group may be only a fragment of its pathway.

1. Acid phosphatase (FMN), EC 3.1.3.102, 3.1.3.2
   FMN C17H19N4O9P + H2O → Phosphate + Riboflavin C17H20N4O6  (cytosol)
   Genes: HLNFMLOO_01557 or HLNFMLOO_04640
   Rhea 35587, 35588; KEGG R00548; MetaNetX MNXR95393

2. GTP cyclohydrolase II
   GTP + 3 H2O → 2 5 Diamino 6 hydroxy 4 5 phosphoribosylamino pyrimidine + Formate + 2 H+ + Diphosphate  (cytosol)
   Genes: HLNFMLOO_02347 or HLNFMLOO_04511
   MetaNetX MNXR100454

3. Diaminohydroxyphosphoribosylaminopyrimidine deaminase
   2 5 Diamino 6 hydroxy 4 5 phosphoribosylamino pyrimidine + H2O + H+ → 5-Amino-6-(5'-phosphoribosylamino)uracil + Ammonium  (cytosol)
   Genes: HLNFMLOO_00698
   MetaNetX MNXR97430

Genes: HLNFMLOO_01557, HLNFMLOO_04640, HLNFMLOO_00698, HLNFMLOO_02347, HLNFMLOO_04511